861.5 (emmamglass/Bacterial_Pathogens_GENRE_Database): Benzoate degradation
Organism: Fusobacterium ulcerans
5 reactions and 6 genes.
The model file names no subsystems; reactions are grouped by the subsystem or pathway that their identifiers have in BiGG, VMH, KEGG or MetaCyc, so a group may be only a fragment of its pathway.
Gene identifiers with a prefix, such as ful:C4N20_06560, appear to be sequence matches in KEGG and can belong to other species.

1. 4-Hydroxy-4-Methyl-2-Oxoglutarate Pyruvate-Lyase (Pyruvate-Forming), EC 4.1.3.17
   Parapyruvate <-> 2 Pyruvate  (cytosol)
   Genes: ful:C4N20_06560

2. 4-Carboxy-4-Hydroxy-2-Oxoadipate Oxaloacetate-Lyase (Pyruvate-Forming), EC 4.1.3.17
   4-Carboxy-4-hydroxy-2-oxoadipate <-> Oxaloacetate + Pyruvate  (cytosol)
   Genes: ful:C4N20_06560

3. 4-Carboxymuconolactone carboxy-lyase, EC 4.1.1.44
   4-Carboxymuconolactone + H+ -> 3-oxoadipate-enol-lactone + CO2  (cytosol)
   Genes: vbc:C5Q97_18630

4. Benzoyl-Coa:Acceptor Oxidoreductase, EC 1.3.7.9
   4-Hydroxybenzoyl-CoA + AH2 <-> H2O + Benzoyl-CoA + A  (cytosol)
   Genes: tmz:Tmz1t_0224

5. (S)-3-Hydroxybutanoyl-CoA:NADP+ oxidoreductase, EC 1.1.1.157
   NADPH + H+ + Acetoacetyl-CoA <-> NADP + (S)-3-Hydroxybutyryl-CoA  (cytosol)
   Genes: ful:C4N20_08365 or ful:C4N20_08875 or ful:C4N20_11785

Genes: ful:C4N20_06560, vbc:C5Q97_18630, tmz:Tmz1t_0224, ful:C4N20_08365, ful:C4N20_08875, ful:C4N20_11785